Tyrosine, Tryptophan, and Phenylalanine Metabolism in an organism or community that the file does not name
Subsystem of SRR9220216.asm1 (Gibbons-Lab/2021_microbiome_course_data), a genome-scale metabolic model of an organism or community that the file does not name. It holds 24 reactions and 37 genes.
The model file names no subsystems; reactions are grouped by the subsystem or pathway that their identifiers have in BiGG, VMH, KEGG or MetaCyc, so a group may be only a fragment of its pathway.

- D-Erythrose 4-phosphate + H2O + Phosphoenolpyruvate -> 2-Dehydro-3-deoxy-D-arabino-heptonate 7-phosphate + Phosphate in the cytosol. 3-deoxy-D-arabino-heptulosonate 7-phosphate synthetase (EC 2.5.1.54), encoded by k141_103_5 or k141_119_13 or k141_83_71.
- 2-Dehydro-3-deoxy-D-arabino-heptonate 7-phosphate -> 3-Dehydroquinate + Phosphate in the cytosol. 3-dehydroquinate synthase (EC 4.2.3.4), encoded by k141_171_46 or k141_47_1.
- 3-Dehydroquinate -> 3-Dehydroshikimate + H2O in the cytosol. 3-dehydroquinate dehydratase, irreversible (EC 4.2.1.10), encoded by k141_12_5 or k141_240_3 or k141_30_4 or k141_47_1.
- 3-Dehydroshikimate + H+ + NADPH <-> NADP+ + Shikimate in the cytosol. Shikimate dehydrogenase (EC 1.1.1.25, 1.1.1.282), encoded by k141_162_45 or k141_240_4 or k141_47_1 or k141_67_7.
- ATP + Shikimate -> ADP + H+ + Shikimate 5-phosphate in the cytosol. Shikimate kinase (EC 2.7.1.71), encoded by k141_171_46 or k141_171_47 or k141_252_39 or k141_47_1.
- Phosphoenolpyruvate + Shikimate 5-phosphate <-> 5-O-(1-Carboxyvinyl)-3-phosphoshikimate + Phosphate in the cytosol. 3-phosphoshikimate 1-carboxyvinyltransferase (EC 2.5.1.19), encoded by k141_47_1.
- 5-O-(1-Carboxyvinyl)-3-phosphoshikimate -> Chorismate + Phosphate in the cytosol. Chorismate synthase (EC 4.2.3.5), encoded by k141_122_144.
- Chorismate + L-Glutamine -> Anthranilate + L-Glutamate + H+ + Pyruvate in the cytosol. Anthranilate synthase (EC 4.1.3.27), encoded by k141_171_23 or k141_265_6 or k141_265_7 or (k141_119_119 and k141_171_23) or (k141_171_23 and k141_265_7) or (k141_189_67 and k141_265_7) or (k141_265_6 and k141_265_7).
- Anthranilate + 5-Phospho-alpha-D-ribose 1-diphosphate -> Diphosphate + N-(5-Phospho-D-ribosyl)anthranilate in the cytosol. Anthranilate phosphoribosyltransferase (EC 2.4.2.18), encoded by k141_265_6 or k141_265_7.
- N-(5-Phospho-D-ribosyl)anthranilate -> 1-(2-Carboxyphenylamino)-1-deoxy-D-ribulose 5-phosphate in the cytosol. Phosphoribosylanthranilate isomerase (irreversible) (EC 5.3.1.24), encoded by k141_189_66 or k141_265_5.
- 1-(2-Carboxyphenylamino)-1-deoxy-D-ribulose 5-phosphate + H+ -> C'-(3-Indolyl)-glycerol 3-phosphate + CO2 + H2O in the cytosol. Indole-3-glycerol-phosphate synthase (EC 4.1.1.48), encoded by k141_171_23 or k141_265_5.
- C'-(3-Indolyl)-glycerol 3-phosphate + L-Serine -> Glyceraldehyde 3-phosphate + H2O + L-Tryptophan in the cytosol. Tryptophan synthase (indoleglycerol phosphate) (EC 4.2.1.20), encoded by k141_265_3 or k141_265_4 or (k141_265_3 and k141_265_4).
- H2O + L-Tryptophan <-> Indole + Ammonium + Pyruvate in the cytosol. Tryptophanase (L-tryptophan) (EC 4.1.99.1), encoded by k141_190_2.
- Indole + L-Serine -> H2O + L-Tryptophan in the cytosol. Tryptophan synthase (indole) (EC 4.2.1.122, 4.2.1.20), encoded by k141_265_4 or (k141_265_3 and k141_265_4).
- C'-(3-Indolyl)-glycerol 3-phosphate -> Glyceraldehyde 3-phosphate + Indole in the cytosol. Tryptophan synthase (indoleglycerol phosphate) (EC 4.1.2.8, 4.2.1.20), encoded by k141_265_3 or k141_265_4 or (k141_265_3 and k141_265_4).
- 2-Oxoglutarate + L-Phenylalanine <-> L-Glutamate + Phenylpyruvate in the cytosol. Phenylalanine transaminase (EC 2.6.1.1, 2.6.1.5, 2.6.1.57, 2.6.1.9), encoded by k141_122_103 or k141_129_4 or k141_133_28 or k141_16_20 or k141_178_27 or k141_189_69 or k141_240_75 or k141_271_60 or k141_85_19 or k141_88_6.
- 2-Oxoglutarate + L-Tyrosine <-> 3-(4-Hydroxyphenyl)pyruvate + L-Glutamate in the cytosol. Tyrosine transaminase (EC 2.6.1.1, 2.6.1.5, 2.6.1.57, 2.6.1.9), encoded by k141_122_103 or k141_129_4 or k141_133_28 or k141_16_20 or k141_178_27 or k141_189_69 or k141_240_75 or k141_271_60 or k141_85_19 or k141_88_6.
- 3-(4-Hydroxyphenyl)pyruvate + L-Glutamate -> 2-Oxoglutarate + L-Tyrosine in the cytosol. Tyrosine transaminase  irreversible (EC 2.6.1.1, 2.6.1.5, 2.6.1.57, 2.6.1.9), encoded by k141_178_27 or k141_85_19.
- Chorismate -> Prephenate in the cytosol. Chorismate mutase (EC 5.4.99.5), encoded by k141_83_72 or k141_83_73.
- NAD+ + Prephenate -> 3-(4-Hydroxyphenyl)pyruvate + CO2 + NADH in the cytosol. Prephenate dehydrogenase (EC 1.3.1.12), encoded by k141_83_72.
- H+ + Prephenate -> CO2 + H2O + Phenylpyruvate in the cytosol. Prephenate dehydratase (EC 4.2.1.51, 4.2.1.91), encoded by k141_83_73.
- NAD+ + Quinate -> 3-Dehydroquinate + H+ + NADH in the cytosol. Quinate dehydrogenase (EC 1.1.1.24, 1.1.1.282), encoded by k141_240_4.
- NADP+ + Quinate -> 3-Dehydroquinate + H+ + NADPH in the cytosol. Quinate dehydrogenase (NADP), encoded by k141_240_4.
- H2O + Phosphotyrosine -> Phosphate + L-Tyrosine in the periplasm. Phospho-L-tyrosine phosphatase (periplasmic), encoded by k141_85_17.

Genes: k141_265_6, k141_265_7, k141_171_23, k141_119_119, k141_189_67, k141_83_72, k141_83_73, k141_122_144, k141_103_5, k141_119_13, k141_83_71, k141_171_46, k141_47_1, k141_12_5, k141_240_3, k141_30_4, k141_265_5, k141_122_103, k141_129_4, k141_133_28, k141_16_20, k141_178_27, k141_189_69, k141_240_75, k141_271_60, k141_85_19, k141_88_6, k141_189_66, k141_240_4, k141_162_45, k141_67_7, k141_171_47, k141_252_39, k141_190_2, k141_265_3, k141_265_4, k141_85_17